SRR9275062.asm1 (Gibbons-Lab/2021_microbiome_course_data): Alternate Carbon Metabolism
Organism: an organism or community that the file does not name
125 reactions and 97 genes.
The model file names no subsystems; reactions are grouped by the subsystem or pathway that their identifiers have in BiGG, VMH, KEGG or MetaCyc, so a group may be only a fragment of its pathway.

reaction | equation | compartment | EC | gene rule | PMID
13PPDH2: 1,3-propanediol dehydrogenase | 3-Hydroxypropanal + H+ + NADPH <=> 1,3-Propanediol + NADP+ | cytosol | - | k141_76_29 | -
2DGLCNRx: 2-dehydro-D-gluconate reductase (NADH) | 2-Dehydro-D-gluconate + H+ + NADH => D-Gluconate + NAD+ | cytosol | - | k141_70_65 | -
5DKGR: 5-keto-D-gluconate 5-reductase | D-Gluconate + NAD+ <=> 5-Dehydro-D-gluconate + H+ + NADH | cytosol | - | k141_104_224 | -
5DGLCNR: 5-dehydro-D-gluconate reductase | 5-Dehydro-D-gluconate + H+ + NADPH => D-Gluconate + NADP+ | cytosol | 1.1.1.69 | k141_104_224 | -
2DGLCNRy: 2-dehydro-D-gluconate reductase (NADPH) | 2-Dehydro-D-gluconate + H+ + NADPH => D-Gluconate + NADP+ | cytosol | 1.1.1.215 | k141_70_65 | -
ACM6PH: N-acetylmuramate 6-phosphate hydrolase | N-acetylmuramate 6-phosphate + H2O => N-Acetyl-D-glucosamine 6-phosphate + D-Lactate | cytosol | 4.2.1.126 | k141_64_2 | -
AGDC: N-acetylglucosamine-6-phosphate deacetylase | N-Acetyl-D-glucosamine 6-phosphate + H2O => Acetate + D-Glucosamine 6-phosphate | cytosol | 3.5.1.25 | k141_138_24 or k141_153_16 | -
G6PDA: Glucosamine-6-phosphate deaminase | D-Glucosamine 6-phosphate + H2O => D-Fructose 6-phosphate + Ammonium | cytosol | 3.5.99.6 | k141_15_2 | -
F6PP: D-fructose 6-phosphate phosphatase | D-Fructose 6-phosphate + H2O => D-Fructose + Phosphate | cytosol | - | k141_21_20 | -
HEX7: Hexokinase (D-fructose:ATP) | ATP + D-Fructose => ADP + D-Fructose 6-phosphate + H+ | cytosol | 2.7.1.1, 2.7.1.4 | k141_15_6 or k141_63_49 | -
MAN6PI: Mannose-6-phosphate isomerase | D-Mannose 6-phosphate <=> D-Fructose 6-phosphate | cytosol | 5.3.1.8 | k141_15_83 or k141_22_16 or k141_3_35 or k141_70_112 | -
XYLI2: Xylose isomerase | D-Glucose <=> D-Fructose | cytosol | 5.3.1.5 | k141_70_118 | -
ACNML: N-Acetylneuraminate lyase | N-Acetylneuraminate => N-Acetyl-D-mannosamine + Pyruvate | cytosol | 4.1.3.3 | k141_15_5 | -
MCITL2: Methylisocitrate lyase | Methylisocitrate <=> Pyruvate + Succinate | cytosol | 4.1.3.30 | - | -
OCOAT2r: 3-oxoacid CoA-transferase (Succinyl-CoA: 3-methylbutanoate) | 3-Methylbutanoic acid + Succinyl-CoA <=> Isovaleryl-CoA + Succinate | cytosol | - | k141_104_279 | -
MBCOAi: 3-Methylbutanoyl-CoA:(acceptor) 2,3-oxidoreductase | FAD + Isovaleryl-CoA <=> 3-Methylbut-2-enoyl-CoA + FADH2 | cytosol | 1.3.8.4, 1.3.8.7, 1.3.99.10 | - | -
PPCSCT: Propanoyl-CoA: succinate CoA-transferase | Propanoyl-CoA + Succinate => Propionate (n-C3:0) + Succinyl-CoA | cytosol | 2.8.3.1 | k141_104_279 | -
ACCOAL: Acetate-CoA ligase (ADP-forming) | ATP + CoA + Propionate (n-C3:0) => ADP + Phosphate + Propanoyl-CoA | cytosol | 6.2.1.13 | k141_94_7 | -
MCITS: 2-methylcitrate synthase | H2O + Oxaloacetate + Propanoyl-CoA => 2-Methylcitrate + CoA + H+ | cytosol | 2.3.3.5 | k141_126_111 | -
MCITD: 2-methylcitrate dehydratase | 2-Methylcitrate => Cis-2-Methylaconitate + H2O | cytosol | 4.2.1.79 | - | -
MICITDr: 2-methylisocitrate dehydratase | Cis-2-Methylaconitate + H2O <=> Methylisocitrate | cytosol | 4.2.1.99 | k141_126_109 | -
PTA2: Phosphate acetyltransferase | Phosphate + Propanoyl-CoA => CoA + Propanoyl phosphate | cytosol | 2.3.1.222, 2.3.1.8 | k141_106_61 or k141_132_16 | -
PPAKr: Propionate kinase | ADP + Propanoyl phosphate <=> ATP + Propionate (n-C3:0) | cytosol | 2.7.2.15 | k141_106_62 | -
MMM: Methylmalonyl-CoA mutase | Succinyl-CoA => (S)-Methylmalonyl-CoA | cytosol | - | k141_56_120 | -
MMCD: Methylmalonyl-CoA decarboxylase | H+ + (S)-Methylmalonyl-CoA => CO2 + Propanoyl-CoA | cytosol | 4.1.1.41, 4.1.1.9 | k141_6_11 | -
MME: Methylmalonyl-CoA epimerase | (R)-Methylmalonyl-CoA <=> (S)-Methylmalonyl-CoA | cytosol | 5.1.99.1 | k141_6_12 | -
MMM2: Methylmalonyl-CoA mutase | Succinyl-CoA => (R)-Methylmalonyl-CoA | cytosol | 5.4.99.2 | k141_56_120 or (k141_56_120 and k141_56_121) | -
ALCD19: Alcohol dehydrogenase (glycerol) | D-Glyceraldehyde + H+ + NADH <=> Glycerol + NAD+ | cytosol | 1.1.1.21, 1.1.1.72 | k141_137_19 or k141_49_69 or k141_71_12 | -
GLYK: Glycerol kinase | ATP + Glycerol => ADP + Glycerol 3-phosphate + H+ | cytosol | 2.7.1.30 | k141_56_75 | -
G3PD2: Glycerol-3-phosphate dehydrogenase (NADP) | Glycerol 3-phosphate + NADP+ <=> Dihydroxyacetone phosphate + H+ + NADPH | cytosol | 1.1.1.94 | k141_15_14 | -
ALKP: Alkaline phosphatase | Dihydroxyacetone phosphate + H2O => Dihydroxyacetone + Phosphate | cytosol | 3.1.3.1, 3.1.3.2 | k141_123_29 | -
DHAPT: Dihydroxyacetone phosphotransferase | Dihydroxyacetone + Phosphoenolpyruvate => Dihydroxyacetone phosphate + Pyruvate | cytosol | 2.7.1.121 | k141_148_54 | -
FCLPA: L-fuculose 1-phosphate aldolase | L-Fuculose 1-phosphate <=> Dihydroxyacetone phosphate + L-Lactaldehyde | cytosol | 4.1.2.17 | k141_96_123 | -
RMPA: Rhamnulose-1-phosphate aldolase | L-Rhamnulose 1-phosphate <=> Dihydroxyacetone phosphate + L-Lactaldehyde | cytosol | 4.1.2.19 | k141_94_28 | -
TGBPA: Tagatose-bisphosphate aldolase | D-Tagatose 1,6-biphosphate <=> Dihydroxyacetone phosphate + Glyceraldehyde 3-phosphate | cytosol | 4.1.2.40 | k141_63_55 | -
LCADi: Lactaldehyde dehydrogenase | H2O + L-Lactaldehyde + NAD+ => 2 H+ + L-Lactate + NADH | cytosol | 1.2.1.22 | k141_146_31 or k141_22_116 | -
LCARS: Lacaldehyde reductase (S-propane-1,2-diol forming) | H+ + L-Lactaldehyde + NADH <=> (S)-Propane-1,2-diol + NAD+ | cytosol | 1.1.1.77 | k141_137_19 or k141_49_69 | -
ALCD4: Alcohol dehydrogenase (butanol) | Butanol + NAD+ <=> Butanal + H+ + NADH | cytosol | 1.1.1.- | k141_49_69 | -
ALDD4: Aldehyde dehydrogenase (butanal, NAD) | Butanal + H2O + NAD+ => Butyrate (n-C4:0) + 2 H+ + NADH | cytosol | - | k141_22_116 | -
ALDD19xr: Aldehyde dehydrogenase (phenylacetaldehyde, NAD) | H2O + NAD+ + Phenylacetaldehyde <=> 2 H+ + NADH + Phenylacetic acid | cytosol | 1.2.1.39, 1.2.1.5 | k141_146_31 or k141_22_116 | -
PACCOAL: Phenylacetate-CoA ligase | ATP + CoA + Phenylacetic acid => AMP + Phenylacetyl-CoA + Diphosphate | cytosol | 6.2.1.30 | k141_63_52 | -
PACOAT: Phenylacetyl-CoA thioesterase | H2O + Phenylacetyl-CoA => CoA + H+ + Phenylacetic acid | cytosol | - | - | -
ALDD3y: Aldehyde dehydrogenase (propanal, NADP) | H2O + NADP+ + Propanal => 2 H+ + NADPH + Propionate (n-C3:0) | cytosol | - | k141_76_29 | -
ALLTAMH: Allantoate amidohydrolase | Allantoate + 2 H2O + 2 H+ => CO2 + 2 Ammonium + (-)-Ureidoglycolate | cytosol | 3.5.3.9 | - | -
ALTRH: Altronate hydrolase | D-Altronate => 2-Dehydro-3-deoxy-D-gluconate + H2O | cytosol | 4.2.1.7 | k141_44_101 | -
DDGLK: 2-dehydro-3-deoxygluconokinase | 2-Dehydro-3-deoxy-D-gluconate + ATP => 2-Dehydro-3-deoxy-D-gluconate 6-phosphate + ADP + H+ | cytosol | 2.7.1.178, 2.7.1.45 | k141_104_104 or k141_44_103 | -
ARABDI: L-fucose isomerase | D Arabinose <=> D-Ribulose | cytosol | 5.3.1.3 | k141_60_30 | -
ARAI: L-arabinose isomerase | L-Arabinose <=> L-Ribulose | cytosol | 5.3.1.4, 5.3.1.5 | k141_96_122 | -
RBK_L1: L-ribulokinase (L-ribulose) | ATP + L-Ribulose => ADP + H+ + L-Ribulose 5-phosphate | cytosol | 2.7.1.16 | k141_70_119 or k141_96_121 | -
RBP4E: L-ribulose-phosphate 4-epimerase | L-Ribulose 5-phosphate <=> D-Xylulose 5-phosphate | cytosol | 5.1.3.4 | k141_138_17 or k141_96_123 | -
CDGUNPD: 3,5-cyclic-nucleotide phosphodiesterase | Cyclic diguanosine monophosphate + H2O => 5-Phosphoguanylyl(3->5)guanosine + H+ | cytosol | - | k141_21_41 or k141_70_121 or k141_70_150 | -
DKGLCNR1: 2,5-diketo-D-gluconate reductase | 2,5-diketo-D-gluconate + H+ + NADPH => 2-Dehydro-L-gulonate + NADP+ | cytosol | - | k141_94_11 | -
2DGULRGx: 2-Dehydro-L-gulonate reductase to gluconate (NADH) | 2-Dehydro-L-gulonate + H+ + NADH => D-Gluconate + NAD+ | cytosol | - | k141_70_65 | -
2DGULRGy: 2-Dehydro-L-gulonate reductase to gluconate (NADPH) | 2-Dehydro-L-gulonate + H+ + NADPH => D-Gluconate + NADP+ | cytosol | - | k141_70_65 | -
DKGLCNR2x: 2,5-diketo-D-gluconate reductase (NADH) | 2,5-diketo-D-gluconate + H+ + NADH => 5-Dehydro-D-gluconate + NAD+ | cytosol | - | k141_70_65 | -
DKGLCNR2y: 2,5-diketo-D-gluconate reductase (NADPH) | 2,5-diketo-D-gluconate + H+ + NADPH => 5-Dehydro-D-gluconate + NADP+ | cytosol | 1.1.1.215 | k141_70_65 | -
DRBK: Deoxyribokinase | ATP + Deoxyribose => 2-Deoxy-D-ribose 5-phosphate + ADP + H+ | cytosol | 2.7.1.15 | k141_63_49 | -
DRPA: Deoxyribose-phosphate aldolase | 2-Deoxy-D-ribose 5-phosphate => Acetaldehyde + Glyceraldehyde 3-phosphate | cytosol | 4.1.2.4 | k141_49_31 | -
ALDD2x: Aldehyde dehydrogenase (acetaldehyde, NAD) | Acetaldehyde + H2O + NAD+ => Acetate + 2 H+ + NADH | cytosol | 1.2.1.3, 1.2.1.5 | k141_146_31 or k141_22_116 | -
ALDD2y: Aldehyde dehydrogenase (acetaldehyde, NADP) | Acetaldehyde + H2O + NADP+ => Acetate + 2 H+ + NADPH | cytosol | 1.2.1.-, 1.2.1.4, 1.2.1.5 | k141_146_31 or k141_6_6 or k141_76_29 | -
DTARTD: D(-)-tartrate dehydratase | D-tartrate => H2O + Oxaloacetate | cytosol | 4.2.1.81 | k141_126_11 | -
F1PP: D-fructose 1-phosphate phosphatase | D-Fructose 1-phosphate + H2O => D-Fructose + Phosphate | cytosol | - | k141_21_20 | -
FCI: L-fucose isomerase | L-Fucose <=> L-fuculose | cytosol | 5.3.1.3 | k141_60_30 | -
FCLK: L-fuculokinase | ATP + L-fuculose => ADP + L-Fuculose 1-phosphate + H+ | cytosol | 2.7.1.51 | - | -
FFSD: Beta-fructofuranosidase | H2O + Sucrose 6-phosphate => D-Fructose + D-Glucose 6-phosphate | cytosol | 3.2.1.26 | - | -
PGMT: Phosphoglucomutase | D-Glucose 1-phosphate <=> D-Glucose 6-phosphate | cytosol | 5.4.2.2, 5.4.2.5, 5.4.2.8 | k141_127_32 or k141_12_35 or k141_138_13 or k141_15_12 or k141_60_28 | -
TRE6PS: Alpha,alpha-trehalose-phosphate synthase (UDP-forming) | D-Glucose 6-phosphate + UDPglucose => H+ + Alpha,alpha'-Trehalose 6-phosphate + UDP | cytosol | 2.4.1.15 | k141_21_31 | -
TRE6PH: Trehalose-6-phosphate hydrolase | H2O + Alpha,alpha'-Trehalose 6-phosphate => D-Glucose 6-phosphate + D-Glucose | cytosol | 3.2.1.122, 3.2.1.93 | k141_44_82 or k141_60_15 or k141_60_23 | -
TRE6PP: Trehalose-phosphatase | H2O + Alpha,alpha'-Trehalose 6-phosphate => Phosphate + Trehalose | cytosol | 3.1.3.12 | k141_106_62 or k141_21_31 | -
MTI: Maltose trehalose isomerase | Trehalose <=> Maltose | cytosol | 5.4.99.16 | k141_60_23 | -
AMALT1: Amylomaltase (maltotriose) | Maltose + Maltotriose => D-Glucose + Maltotetraose | cytosol | 2.4.1.25 | k141_60_8 | -
AMALT2: Amylomaltase (maltotetraose) | Maltose + Maltotetraose => D-Glucose + Maltopentaose | cytosol | 2.4.1.25 | k141_60_8 | -
AMALT3: Amylomaltase (maltopentaose) | Maltose + Maltopentaose => D-Glucose + Maltohexaose | cytosol | 2.4.1.25 | k141_60_8 | -
AMALT4: Amylomaltase (maltohexaose) | Maltose + Maltohexaose => D-Glucose + Maltoheptaose | cytosol | 2.4.1.25 | k141_60_8 | -
MLTG5: Maltodextrin glucosidase (maltoheptaose) | H2O + Maltoheptaose => D-Glucose + Maltohexaose | cytosol | 3.2.1.20 | k141_60_15 or k141_60_23 | -
MLTG4: Maltodextrin glucosidase (maltohexaose) | H2O + Maltohexaose => D-Glucose + Maltopentaose | cytosol | 3.2.1.20 | k141_60_15 or k141_60_23 | -
MLTG3: Maltodextrin glucosidase (maltopentaose) | H2O + Maltopentaose => D-Glucose + Maltotetraose | cytosol | 3.2.1.20, 3.2.1.74 | k141_60_15 or k141_60_23 | -
MLTG2: Maltodextrin glucosidase (maltotetraose) | H2O + Maltotetraose => D-Glucose + Maltotriose | cytosol | - | k141_60_15 or k141_60_23 | -
MLTG1: Maltodextrin glucosidase (maltotriose) | H2O + Maltotriose => D-Glucose + Maltose | cytosol | 3.2.1.20 | k141_60_15 or k141_60_23 or k141_76_40 | -
MLTP1: Maltodextrin phosphorylase (maltopentaose) | Maltopentaose + Phosphate <=> D-Glucose 1-phosphate + Maltotetraose | cytosol | 2.4.1.1 | k141_93_10 | -
MLTP2: Maltodextrin phosphorylase (maltohexaose) | Maltohexaose + Phosphate <=> D-Glucose 1-phosphate + Maltopentaose | cytosol | 2.4.1.1 | k141_93_10 | -
MLTP3: Maltodextrin phosphorylase (maltoheptaose) | Maltoheptaose + Phosphate <=> D-Glucose 1-phosphate + Maltohexaose | cytosol | 2.4.1.1 | k141_93_10 | -
UGLT: UDPglucose--hexose-1-phosphate uridylyltransferase | Alpha-D-Galactose 1-phosphate + UDPglucose <=> D-Glucose 1-phosphate + UDPgalactose | cytosol | 2.7.7.12 | - | -
UDPG4E: UDPglucose 4-epimerase | UDPglucose <=> UDPgalactose | cytosol | 5.1.3.2 | k141_123_17 or k141_3_49 or k141_70_39 or k141_86_91 | -
FRUK: Fructose-1-phosphate kinase | ATP + D-Fructose 1-phosphate => ADP + D-Fructose 1,6-bisphosphate + H+ | cytosol | 2.7.1.56 | k141_63_49 | -
GALCTD: Galactarate dehydratase | D-Galactarate => 5-Dehydro-4-deoxy-D-glucarate + H2O | cytosol | 4.2.1.42 | k141_44_101 | -
GLCRAL: 5-dehydro-4-deoxyglucarate aldolase | 5-Dehydro-4-deoxy-D-glucarate => 2-Hydroxy-3-oxopropanoate + Pyruvate | cytosol | 4.1.2.20 | - | -
HPYRI: Hydroxypyruvate isomerase | Hydroxypyruvate <=> 2-Hydroxy-3-oxopropanoate | cytosol | 5.3.1.22 | - | -
GALS3: A-galactosidase (melibiose) | H2O + Melibiose => D-Galactose + D-Glucose | cytosol | 3.2.1.22 | k141_137_23 or k141_60_15 | -
GALKr: Galactokinase | ATP + D-Galactose <=> ADP + Alpha-D-Galactose 1-phosphate + H+ | cytosol | 2.7.1.6 | k141_96_127 | -
GGGABAH: Gamma-glutamyl-gamma-aminobutyric acid hydrolase | Gamma-glutamyl-gamma aminobutyric acid + H2O => 4-Aminobutanoate + L-Glutamate | cytosol | 3.5.1.94 | k141_53_18 or k141_60_79 | -
GGPTRCS: Gamma glutamyl putrescine synthase | ATP + L-Glutamate + Putrescine => ADP + Gamma-glutamyl-putrescine + H+ + Phosphate | cytosol | 6.3.1.11 | - | -
GGPTRCO: Gamma glutamyl putrescine oxidase | Gamma-glutamyl-putrescine + H2O + O2 => Gamma-glutamyl-gamma-butyraldehyde + Hydrogen peroxide + Ammonium | cytosol | - | - | -
GLTPD: Galactitol-1-phosphate dehydrogenase | Galactitol 1-phosphate + NAD+ <=> H+ + NADH + D-Tagatose 6-phosphate | cytosol | 1.1.1.251 | k141_71_12 | -
PFK_2: Phosphofructokinase | ATP + D-Tagatose 6-phosphate => ADP + H+ + D-Tagatose 1,6-biphosphate | cytosol | 2.7.1.11, 2.7.1.144, 2.7.1.56 | k141_104_155 or k141_126_85 | -
GLYCTO4: Glycolate oxidase | 2-Demethylmenaquinone 8 + Glycolate => 2-Demethylmenaquinol 8 + Glyoxylate | cytosol | - | - | -
GUI2: Glucuronate isomerase (D-galacturonate) | D-Galacturonate <=> D-Tagaturonate | cytosol | 5.3.1.12 | k141_9_1 | -
TAGURr: Tagaturonate reductase | D-Altronate + NAD+ <=> H+ + NADH + D-Tagaturonate | cytosol | 1.1.1.58 | k141_9_2 | -
HADPCOADH3: 3-hydroxyadipyl-CoA dehydrogenase (NAD+) | (3S)-3-Hydroxyadipyl-CoA + NAD+ <=> H+ + NADH + 3-Oxoadipyl-CoA | cytosol | 1.1.1.157, 1.1.1.35 | - | -
HPYRRx: Hydroxypyruvate reductase (NADH) | H+ + Hydroxypyruvate + NADH => (R)-Glycerate + NAD+ | cytosol | 1.1.1.26, 1.1.1.29, 1.1.1.81 | k141_132_30 or k141_21_14 or k141_6_19 or k141_70_65 | -
HPYRRy: Hydroxypyruvate reductase (NADPH) | H+ + Hydroxypyruvate + NADPH => (R)-Glycerate + NADP+ | cytosol | 1.1.1.79, 1.1.1.81 | k141_70_65 | -
LACZ: B-galactosidase | H2O + Lactose => D-Galactose + D-Glucose | cytosol | 3.2.1.108, 3.2.1.23 | k141_105_17 or k141_56_129 or k141_60_38 or k141_76_8 | -
LACZpp: B-galactosidase | H2O + Lactose => D-Galactose + D-Glucose | periplasm | 3.2.1.108, 3.2.1.23 | k141_105_17 | -
LYXI: Lyxose isomerase | L-Lyxose => L-Xylulose | cytosol | 5.3.1.- | k141_94_29 | -
XYLK2: L-xylulokinase | ATP + L-Xylulose => ADP + H+ + L-Xylulose 5-phosphate | cytosol | 2.7.1.53 | - | -
X5PL3E: L-xylulose 5-phosphate 3-epimerase | L-Xylulose 5-phosphate => L-Ribulose 5-phosphate | cytosol | 5.-.-.-, 5.1.3.22 | - | -
MALDDH: Malate decarboxylating oxidoreductase (decarboxylating) | D-Malate + NAD+ => CO2 + NADH + Pyruvate | cytosol | 1.1.1.83 | k141_136_2 | -
MANAO: Mannonate oxidoreductase | D-Mannonate + NAD+ <=> D-Fructuronate + H+ + NADH | cytosol | 1.1.1.57 | - | -
GUI1: Glucuronate isomerase (D-glucuronate) | D-Glucuronate <=> D-Fructuronate | cytosol | 5.3.1.12 | k141_9_1 | -
METGLCUR: 1-O-Methyl-Beta-D-glucuronidase | H2O + 1-O-methyl-Beta-D-glucuronate => D-Glucuronate + Methanol | cytosol | - | k141_46_27 | -
ALCD1: Alcohol dehydrogenase (methanol) | Methanol + NAD+ <=> Formaldehyde + H+ + NADH | cytosol | 1.1.1.244 | k141_137_19 | -
MNNH: D-mannonate hydrolyase | D-Mannonate => 2-Dehydro-3-deoxy-D-gluconate + H2O | cytosol | 4.2.1.8 | k141_44_83 or k141_49_80 | -
OBTFL: 2-Oxobutanoate formate lyase | 2-Oxobutanoate + CoA => Formate + Propanoyl-CoA | cytosol | 2.3.1.54 | k141_67_9 or k141_92_84 or (k141_67_10 and k141_67_9) or (k141_92_83 and k141_92_84) | -
PMANM: Phosphomannomutase | D-Mannose 1-phosphate <=> D-Mannose 6-phosphate | cytosol | 5.4.2.8 | k141_127_32 or k141_138_13 or k141_15_83 | -
MN6PP: Mannose 6-phosphate phosphatase | H2O + D-Mannose 6-phosphate => D-Mannose + Phosphate | cytosol | - | k141_21_20 | -
HEX4: Hexokinase (D-mannose:ATP) | ATP + D-Mannose => ADP + H+ + D-Mannose 6-phosphate | cytosol | 2.7.1.1, 2.7.1.7 | - | -
PPM: Phosphopentomutase | Alpha-D-Ribose 1-phosphate <=> Alpha-D-Ribose 5-phosphate | cytosol | 5.4.2.2, 5.4.2.7 | k141_127_32 or k141_138_13 | -
R5PP: Ribose 5-phosphate phosphatase | H2O + Alpha-D-Ribose 5-phosphate => Phosphate + D-Ribose | cytosol | - | k141_21_20 | -
RBK: Ribokinase | ATP + D-Ribose => ADP + H+ + Alpha-D-Ribose 5-phosphate | cytosol | 2.7.1.15 | k141_63_49 or k141_64_23 | -
RMI: L-rhamnose isomerase | L-Rhamnose <=> L-Rhamnulose | cytosol | 5.3.1.14 | k141_94_29 | -
RMK: Rhamnulokinase | ATP + L-Rhamnulose => ADP + H+ + L-Rhamnulose 1-phosphate | cytosol | 2.7.1.5 | k141_94_28 | -
SUCR: Sucrose hydrolyzing enzyme | H2O + Sucrose => D-Fructose + D-Glucose | cytosol | 2.4.1.10, 2.4.1.4, 2.4.1.9, 3.2.1.10, 3.2.1.20, 3.2.1.26, 3.2.1.48 | k141_60_23 | -
VCOAD: Acyl-CoA dehydrogenase (pentanoyl-CoA) | FAD + Pentanoyl-CoA <=> FADH2 + Pent-2-enoyl-CoA | cytosol | - | k141_56_102 | -
XYLI1: Xylose isomerase | D-Xylose <=> D-Xylulose | cytosol | 5.3.1.5 | k141_70_118 | -
XYLK: Xylulokinase | ATP + D-Xylulose => ADP + H+ + D-Xylulose 5-phosphate | cytosol | 2.7.1.17 | k141_70_119 or k141_96_121 | -

Genes: k141_76_29, k141_70_65, k141_104_224, k141_94_7, k141_64_2, k141_15_5, k141_138_24, k141_153_16, k141_137_19, k141_49_69, k141_71_12, k141_146_31, k141_22_116, k141_6_6, k141_123_29, k141_44_101, k141_60_8, k141_60_30, k141_96_122, k141_21_41, k141_70_121, k141_70_150, k141_104_104, k141_44_103, k141_148_54, k141_94_11, k141_63_49, k141_49_31, k141_126_11, k141_21_20, k141_96_123, k141_15_14, k141_15_2, k141_96_127, k141_137_23, k141_60_15, k141_53_18, k141_60_79, k141_56_75, k141_9_1, k141_15_6, k141_132_30, k141_21_14, k141_6_19, k141_105_17, k141_56_129, k141_60_38, k141_76_8, k141_94_29, k141_136_2, k141_15_83, k141_22_16, k141_3_35, k141_70_112, k141_126_111, k141_46_27, k141_126_109, k141_60_23, k141_76_40, k141_93_10, k141_6_11, k141_6_12, k141_56_120, k141_56_121, k141_44_83, k141_49_80, k141_67_9, k141_92_84, k141_67_10, k141_92_83, k141_104_279, k141_63_52, k141_104_155, k141_126_85, k141_127_32, k141_12_35, k141_138_13, k141_15_12, k141_60_28, k141_106_62, k141_106_61, k141_132_16, k141_64_23, k141_70_119, k141_96_121, k141_138_17, k141_94_28, k141_9_2, k141_63_55, k141_44_82, k141_21_31, k141_123_17, k141_3_49, k141_70_39, k141_86_91, k141_56_102, k141_70_118